AGORA2 Staphylococcus epidermidis VCU045: Sulfur metabolism
Organism: Staphylococcus epidermidis VCU045
8 reactions and 18 genes.

reaction | equation | compartment | EC | gene rule | PMID
ACOASL: S-Alkyl-L-cysteine S-oxide alkyl-sulfenate-lyase | S-Alkyl-L-cysteine S-oxide ⇌ 2-aminoacrylic acid + Alkyl sulfenate | cytosol | - | SEVCU045_RS06415 or WP_002455910.1 | -
APSRmq: Adenosine phosphosulfate reductase (Menaquinol) | Menaquinol 8 + Phosphoadenosine phosphosulfate → 2 H+ + Menaquinone 8 + adenosine 3,5-bismonophosphate(4-) + Sulfite | cytosol | 1.8.4.8 | 904321.3.2256_12.peg | -
SULRi: sulfite reductase (NADPH2) | 5 H+ + 3 NADPH + Sulfite → 3 H2O + Hydrogen sulfide + 3 NADP+ | cytosol | 1.8.1.2 | 904321.3.2254_14.peg or 904321.3.2255_15.peg | -
TSULST: Thiosulfate thiol sulfurtransferase | 2 Reduced glutathione + thiosulfate(2-) ⇌ Oxidized glutathione + Hydrogen sulfide + Sulfite | cytosol | - | EQW00_RS06155 or EQW00_RS09585 or SEVCU045_RS03750 | -
H2O2OR: thiol-containing-reductant:hydroperoxide oxidoreductase | 2 Aryl thiol + Hydroperoxide ⇌ H2O + alcohol + Oxidized thiol-containing reductant (R-S-S-R) | cytosol | - | bcp or WP_002469344.1 | -
MPTGPH: S-Methyl-3-phospho-1-thio-D-glycerate phosphohydrolase | H2O + S-Methyl-3-phospho-1-thio-D-glycerate ⇌ H+ + S-Methyl-1-thio-D-glycerate + phosphate | cytosol | - | EQW00_RS03170 or EQW00_RS11025 or SEVCU045_RS05700 | -
PAAMOR: AMP,sulfite:thioredoxin-disulfide oxidoreductase(adenosine-5-phosphosulfate-forming) | H2O + Phosphoadenosine phosphosulfate + Reduced thioredoxin → AMP + 2 H+ + phosphate + Sulfite + Oxidized thioredoxin | cytosol | 1.8.4.10 | SEVCU045_RS00455 and SEVCU045_RS00455 | -
TRDRr: Thioredoxin reductase (EC 1.8.1.9) | H+ + NADPH + Oxidized thioredoxin ⇌ NADP+ + Reduced thioredoxin | cytosol | 1.8.1.9 | SEVCU045_RS04380 or ypdA or trxB or SEVCU045_RS10320 | -